One subsystem of Ltho_harm (saranicolesousa/S4WC), a genome-scale metabolic model of an organism or community that the file does not name: 3 reactions and 1 gene.
The model file names no subsystems; reactions are grouped by the subsystem or pathway that their identifiers have in BiGG, VMH, KEGG or MetaCyc, so a group may be only a fragment of its pathway.

1. (R)-Acetoin:NAD+ oxidoreductase (1.1.1.303)
   diacetyl + H+ + NADH(2-) => (R)-acetoin + NAD(1-)  (cytosol)
   Genes: XP_002552750.1

2. (R.R)-Butane-2.3-diol:NAD+ oxidoreductase (1.1.1.4)
   (R)-acetoin + H+ + NADH(2-) <=> (R,R)-butane-2,3-diol + NAD(1-)  (cytosol)
   Genes: XP_002552750.1

3. (R,R)-Butane-2,3-diol:NAD+ oxidoreductase, EC 1.1.1.4
   meso-butane-2,3-diol + NAD(1-) <=> (R)-acetoin + H+ + NADH(2-)  (cytosol)
   Genes: XP_002552750.1

Subsystem: Butanoate metabolism